One subsystem of SRR9220403.asm1 (Gibbons-Lab/2021_microbiome_course_data), a genome-scale metabolic model of an organism or community that the file does not name: 14 reactions and 19 genes.
The model file names no subsystems; reactions are grouped by the subsystem or pathway that their identifiers have in BiGG, VMH, KEGG or MetaCyc, so a group may be only a fragment of its pathway.

1. Alcohol dehydrogenase (butanol) NADP depnedent, EC 1.1.1.-, 1.1.1.1, 1.1.1.188, 1.1.1.2, 1.1.1.21
   Butanol + NADP+ => Butanal + H+ + NADPH  (cytosol)
   Genes: k141_435_48
   KEGG R03545; MetaNetX MNXR95729

2. Butanol synthase, EC 1.1.1.-
   Butanal + H+ + NADH <=> 1-Butanol + NAD+  (cytosol)
   Genes: k141_170_1 or k141_435_48 or k141_676_12 or k141_707_78 or k141_822_39
   Rhea 33199, 33200; KEGG R03544; MetaNetX MNXR95728

3. Butanol synthase (NADPH), EC 1.1.1.-, 1.1.1.1, 1.1.1.188, 1.1.1.2, 1.1.1.21
   Butanal + H+ + NADPH => 1-Butanol + NADP+  (cytosol)
   Genes: k141_42_11 or k141_435_48
   KEGG R03545; MetaNetX MNXR95729

4. 3-HYDROXYBUTYRATE-DEHYDROGENASE-RXN, EC 1.1.1.30
   (R)-3-Hydroxybutanoate + NAD+ <=> Acetoacetate + H+ + NADH  (cytosol)
   Genes: k141_826_23
   Rhea 20521, 20522; KEGG R01361; MetaNetX MNXR96232

5. BNOCA
   Butanoyl-CoA + H+ + NADPH => Butanal + CoA + NADP+  (cytosol)
   Genes: k141_435_48

6. Butyryl-coA reductase (NADH), EC 1.2.1.10, 1.2.1.57, 1.2.1.87
   Butanoyl-CoA + H+ + NADH => Butanal + CoA + NAD+  (cytosol)
   Genes: k141_435_48
   Rhea 22968, 22969; KEGG R01172; MetaNetX MNXR96320

7. R R  butanediol dehydrogenase, EC 1.1.1.4
   R R 2 3 Butanediol + NAD+ <=> R Acetoin + H+ + NADH  (cytosol)
   Genes: k141_103_83 or k141_410_32 or k141_436_54 or k141_875_47
   MetaNetX MNXR96327

8. Acetoin dehydrogenase, EC 1.1.1.303
   R Acetoin + NAD+ => Diacetyl + H+ + NADH  (cytosol)
   Genes: k141_707_78 or k141_826_23
   Rhea 22900, 22901; KEGG R02855; MetaNetX MNXR95419

9. ACTD_1
   Diacetyl + NADH + H+ => R Acetoin + NAD+  (cytosol)
   Genes: k141_682_51

10. Acetoin dehydrogenase
   R Acetoin + NADP+ => Diacetyl + H+ + NADPH  (cytosol)
   Genes: k141_707_78 or k141_826_23
   KEGG R02856; MetaNetX MNXR95421

11. SAOR
   Diacetyl + NADH + H+ => S-acetoin + NAD+  (cytosol)
   Genes: k141_682_51

12. AAAN
   Acetaldehyde + Acetyl-CoA + H+ + NADH <=> S-acetoin + CoA + NAD+  (cytosol)
   Genes: k141_18_69

13. HCO3 equilibration reaction, EC 4.2.1.1
   CO2 + H2O <=> H+ + Bicarbonate  (cytosol)
   Genes: k141_750_11 or k141_768_11 (can also be spontaneous)
   Rhea 10748, 10749; KEGG R00132, R10092; MetaNetX MNXR100482

14. HMGL_2
   Hydroxymethylglutaryl CoA => Acetoacetate + Acetyl-CoA  (cytosol)
   Genes: k141_209_91 or k141_362_5 or k141_369_78 or k141_878_75

Genes: k141_18_69, k141_707_78, k141_826_23, k141_682_51, k141_435_48, k141_103_83, k141_410_32, k141_436_54, k141_875_47, k141_170_1, k141_676_12, k141_822_39, k141_42_11, k141_750_11, k141_768_11, k141_209_91, k141_362_5, k141_369_78, k141_878_75

Subsystem: Butanoate metabolism